A KEGG organism pathway
Organism: Neisseria meningitidis WUE 2594 (serogroup A) (Prokaryotes > Bacteria > Betaproteobacteria > Neisseria)
The steps and any description are KEGG's general ones. This genome's genes are matched to them by orthology.

Reaction sequence 1:
1) Pyruvate => (S)-2-Acetolactate. (S)-2-Acetolactate + CO2 <=> 2 Pyruvate (R00226, EC 2.2.1.6). Catalysed by acetolactate synthase I/II/III large subunit: ilvI (NMAA_1258); acetolactate synthase I/III small subunit: ilvH (NMAA_1257).
2) (S)-2-Acetolactate <=> 3-Hydroxy-3-methyl-2-oxobutanoic acid (R05071, EC 1.1.1.86). Catalysed by ketol-acid reductoisomerase: ilvC (NMAA_1255).
3) 3-Hydroxy-3-methyl-2-oxobutanoic acid => (R)-2,3-Dihydroxy-3-methylbutanoate. (R)-2,3-Dihydroxy-3-methylbutanoate + NADP+ <=> 3-Hydroxy-3-methyl-2-oxobutanoic acid + NADPH + H+ (R04440, EC 1.1.1.86). Catalysed by ketol-acid reductoisomerase: ilvC.
Alternative to steps 2-3: (S)-2-Acetolactate => (R)-2,3-Dihydroxy-3-methylbutanoate. (R)-2,3-Dihydroxy-3-methylbutanoate + NADP+ <=> (S)-2-Acetolactate + NADPH + H+ (R04439, EC 1.1.1.86). Catalysed by ketol-acid reductoisomerase: ilvC.
4) (R)-2,3-Dihydroxy-3-methylbutanoate => 3-Methyl-2-oxobutanoic acid. (R)-2,3-Dihydroxy-3-methylbutanoate <=> 3-Methyl-2-oxobutanoic acid + H2O (R04441, EC 4.2.1.9). Catalysed by dihydroxy-acid dehydratase: ilvD (NMAA_0913).
5) 3-Methyl-2-oxobutanoic acid <=> L-Valine. L-Valine + 2-Oxoglutarate <=> 3-Methyl-2-oxobutanoic acid + L-Glutamate (R01214, EC 2.6.1.42). Catalysed by branched-chain amino acid aminotransferase: NMAA_1652.
6) New starting compound: 2-Oxobutanoate => (S)-2-Aceto-2-hydroxybutanoate. Pyruvate + 2-Oxobutanoate <=> (S)-2-Aceto-2-hydroxybutanoate + CO2 (R08648, EC 2.2.1.6). Catalysed by acetolactate synthase I/II/III large subunit: ilvI; acetolactate synthase I/III small subunit: ilvH.
7) (S)-2-Aceto-2-hydroxybutanoate <=> (R)-3-Hydroxy-3-methyl-2-oxopentanoate (R05069, EC 1.1.1.86). Catalysed by ketol-acid reductoisomerase: ilvC.
8) (R)-3-Hydroxy-3-methyl-2-oxopentanoate => (R)-2,3-Dihydroxy-3-methylpentanoate. (R)-2,3-Dihydroxy-3-methylpentanoate + NADP+ <=> (R)-3-Hydroxy-3-methyl-2-oxopentanoate + NADPH + H+ (R05068, EC 1.1.1.86). Catalysed by ketol-acid reductoisomerase: ilvC.
9) (R)-2,3-Dihydroxy-3-methylpentanoate => (S)-3-Methyl-2-oxopentanoic acid. (R)-2,3-Dihydroxy-3-methylpentanoate <=> (S)-3-Methyl-2-oxopentanoic acid + H2O (R05070, EC 4.2.1.9). Catalysed by dihydroxy-acid dehydratase: ilvD.
10) (S)-3-Methyl-2-oxopentanoic acid <=> L-Isoleucine. L-Isoleucine + 2-Oxoglutarate <=> (S)-3-Methyl-2-oxopentanoic acid + L-Glutamate (R02199, EC 2.6.1.42). Catalysed by branched-chain amino acid aminotransferase: NMAA_1652.

Reaction sequence 2:
1) L-Aspartate => 4-Phospho-L-aspartate. ATP + L-Aspartate <=> ADP + 4-Phospho-L-aspartate (R00480, EC 2.7.2.4). Catalysed by aspartate kinase: lysC (NMAA_1196).
2) 4-Phospho-L-aspartate => L-Aspartate 4-semialdehyde. L-Aspartate 4-semialdehyde + Orthophosphate + NADP+ <=> 4-Phospho-L-aspartate + NADPH + H+ (R02291, EC 1.2.1.11). Catalysed by aspartate-semialdehyde dehydrogenase: asd (NMAA_0078).
3) L-Aspartate 4-semialdehyde => (2S,4S)-4-Hydroxy-2,3,4,5-tetrahydrodipicolinate. L-Aspartate 4-semialdehyde + Pyruvate <=> (2S,4S)-4-Hydroxy-2,3,4,5-tetrahydrodipicolinate + H2O (R10147, EC 4.3.3.7). Catalysed by 4-hydroxy-tetrahydrodipicolinate synthase: dapA (NMAA_0728).
4) (2S,4S)-4-Hydroxy-2,3,4,5-tetrahydrodipicolinate => 2,3,4,5-Tetrahydrodipicolinate. 2,3,4,5-Tetrahydrodipicolinate + NAD+ + H2O <=> (2S,4S)-4-Hydroxy-2,3,4,5-tetrahydrodipicolinate + NADH + H+ (R04198, EC 1.17.1.8). Catalysed by 4-hydroxy-tetrahydrodipicolinate reductase: dapB (NMAA_1777). Alternatively: 2,3,4,5-Tetrahydrodipicolinate + NADP+ + H2O <=> (2S,4S)-4-Hydroxy-2,3,4,5-tetrahydrodipicolinate + NADPH + H+ (R04199, EC 1.17.1.8). Catalysed by 4-hydroxy-tetrahydrodipicolinate reductase: dapB.
5) 2,3,4,5-Tetrahydrodipicolinate => N-Succinyl-2-L-amino-6-oxoheptanedioate. Succinyl-CoA + 2,3,4,5-Tetrahydrodipicolinate + H2O <=> CoA + N-Succinyl-2-L-amino-6-oxoheptanedioate (R04365, EC 2.3.1.117). Catalysed by 2,3,4,5-tetrahydropyridine-2,6-dicarboxylate N-succinyltransferase: dapD (NMAA_1654).
6) N-Succinyl-2-L-amino-6-oxoheptanedioate => N-Succinyl-LL-2,6-diaminoheptanedioate. N-Succinyl-LL-2,6-diaminoheptanedioate + 2-Oxoglutarate <=> N-Succinyl-2-L-amino-6-oxoheptanedioate + L-Glutamate (R04475, EC 2.6.1.17). Catalysed by acetylornithine/N-succinyldiaminopimelate aminotransferase: argD (NMAA_1098); N-succinyldiaminopimelate aminotransferase: NMAA_0717.
7) N-Succinyl-LL-2,6-diaminoheptanedioate => LL-2,6-Diaminoheptanedioate. N-Succinyl-LL-2,6-diaminoheptanedioate + H2O <=> Succinate + LL-2,6-Diaminoheptanedioate (R02734, EC 3.5.1.18). Catalysed by succinyl-diaminopimelate desuccinylase: dapE (NMAA_1224).
8) LL-2,6-Diaminoheptanedioate <=> meso-2,6-Diaminoheptanedioate (R02735, EC 5.1.1.7). Catalysed by diaminopimelate epimerase: dapF (NMAA_0593).
9) meso-2,6-Diaminoheptanedioate => L-Lysine. meso-2,6-Diaminoheptanedioate <=> L-Lysine + CO2 (R00451, EC 4.1.1.20). Catalysed by diaminopimelate decarboxylase: lysA (NMAA_0177).

Reaction sequence 3:
1) Phosphoenolpyruvate + D-Erythrose 4-phosphate => 2-Dehydro-3-deoxy-D-arabino-heptonate 7-phosphate. Phosphoenolpyruvate + D-Erythrose 4-phosphate + H2O <=> 2-Dehydro-3-deoxy-D-arabino-heptonate 7-phosphate + Orthophosphate (R01826, EC 2.5.1.54). Catalysed by 3-deoxy-7-phosphoheptulonate synthase: aroG (NMAA_1680).
2) 2-Dehydro-3-deoxy-D-arabino-heptonate 7-phosphate => 3-Dehydroquinate. 2-Dehydro-3-deoxy-D-arabino-heptonate 7-phosphate <=> 3-Dehydroquinate + Orthophosphate (R03083, EC 4.2.3.4). Catalysed by 3-dehydroquinate synthase: aroB (NMAA_0329).
3) 3-Dehydroquinate => 3-Dehydroshikimate. 3-Dehydroquinate <=> 3-Dehydroshikimate + H2O (R03084, EC 4.2.1.10). Catalysed by 3-dehydroquinate dehydratase I: aroD (NMAA_1158).
4) 3-Dehydroshikimate => Shikimate. Shikimate + NADP+ <=> 3-Dehydroshikimate + NADPH + H+ (R02413, EC 1.1.1.25). Catalysed by shikimate dehydrogenase: aroE (NMAA_1571).
5) Shikimate => Shikimate 3-phosphate. ATP + Shikimate <=> ADP + Shikimate 3-phosphate (R02412, EC 2.7.1.71). Catalysed by shikimate kinase: aroK (NMAA_0330).
6) Shikimate 3-phosphate => 5-O-(1-Carboxyvinyl)-3-phosphoshikimate. Phosphoenolpyruvate + Shikimate 3-phosphate <=> Orthophosphate + 5-O-(1-Carboxyvinyl)-3-phosphoshikimate (R03460, EC 2.5.1.19). Catalysed by 3-phosphoshikimate 1-carboxyvinyltransferase: aroA (NMAA_1143).
7) 5-O-(1-Carboxyvinyl)-3-phosphoshikimate => Chorismate. 5-O-(1-Carboxyvinyl)-3-phosphoshikimate <=> Chorismate + Orthophosphate (R01714, EC 4.2.3.5). Catalysed by chorismate synthase: aroC (NMAA_1397).

Reaction sequence 4 (genes listed for only part of it):
1) 5-Phospho-alpha-D-ribose 1-diphosphate => 1-(5-Phospho-D-ribosyl)-ATP. 1-(5-Phospho-D-ribosyl)-ATP + Diphosphate <=> ATP + 5-Phospho-alpha-D-ribose 1-diphosphate (R01071, EC 2.4.2.17). Catalysed by ATP phosphoribosyltransferase: hisG (NMAA_1260); ATP phosphoribosyltransferase regulatory subunit: hisZ (NMAA_0642).
2) 1-(5-Phospho-D-ribosyl)-ATP => Phosphoribosyl-AMP. 1-(5-Phospho-D-ribosyl)-ATP + H2O <=> Phosphoribosyl-AMP + Diphosphate (R04035, EC 3.6.1.31). Catalysed by phosphoribosyl-ATP pyrophosphohydrolase: hisE (NMAA_0456).
3) Phosphoribosyl-AMP => 5-(5-Phospho-D-ribosylaminoformimino)-1-(5-phosphoribosyl)-imidazole-4-carboxamide. Phosphoribosyl-AMP + H2O <=> 5-(5-Phospho-D-ribosylaminoformimino)-1-(5-phosphoribosyl)-imidazole-4-carboxamide (R04037, EC 3.5.4.19). Catalysed by phosphoribosyl-AMP cyclohydrolase: hisI (NMAA_0477).
4) 5-(5-Phospho-D-ribosylaminoformimino)-1-(5-phosphoribosyl)-imidazole-4-carboxamide <=> N-(5'-Phospho-D-1'-ribulosylformimino)-5-amino-1-(5''-phospho-D-ribosyl)-4-imidazolecarboxamide (R04640, EC 5.3.1.16). Catalysed by phosphoribosylformimino-5-aminoimidazole carboxamide ribotide isomerase: hisA (NMAA_0479).
5) N-(5'-Phospho-D-1'-ribulosylformimino)-5-amino-1-(5''-phospho-D-ribosyl)-4-imidazolecarboxamide => D-erythro-1-(Imidazol-4-yl)glycerol 3-phosphate. N-(5'-Phospho-D-1'-ribulosylformimino)-5-amino-1-(5''-phospho-D-ribosyl)-4-imidazolecarboxamide + L-Glutamine <=> D-erythro-1-(Imidazol-4-yl)glycerol 3-phosphate + 1-(5'-Phosphoribosyl)-5-amino-4-imidazolecarboxamide + L-Glutamate (R04558, EC 4.3.2.10). Catalysed by imidazole glycerol-phosphate synthase subunit HisF: hisF (NMAA_0478); imidazole glycerol-phosphate synthase subunit HisH: hisH (NMAA_0480).
6) D-erythro-1-(Imidazol-4-yl)glycerol 3-phosphate => 3-(Imidazol-4-yl)-2-oxopropyl phosphate. D-erythro-1-(Imidazol-4-yl)glycerol 3-phosphate <=> 3-(Imidazol-4-yl)-2-oxopropyl phosphate + H2O (R03457, EC 4.2.1.19). Catalysed by imidazoleglycerol-phosphate dehydratase: hisB (NMAA_1264).
7) 3-(Imidazol-4-yl)-2-oxopropyl phosphate => L-Histidinol phosphate. L-Histidinol phosphate + 2-Oxoglutarate <=> 3-(Imidazol-4-yl)-2-oxopropyl phosphate + L-Glutamate (R03243, EC 2.6.1.9). Catalysed by histidinol-phosphate aminotransferase: hisC (NMAA_1263).
8) L-Histidinol phosphate => L-Histidinol. Reaction R03013. No gene is listed for this step.
9) L-Histidinol => L-Histidinal. L-Histidinol + NAD+ <=> L-Histidinal + NADH + H+ (R03012, EC 1.1.1.23). Catalysed by histidinol dehydrogenase: hisD (NMAA_1262).
10) L-Histidinal => L-Histidine. L-Histidinal + H2O + NAD+ <=> L-Histidine + NADH + H+ (R01163, EC 1.1.1.23). Catalysed by histidinol dehydrogenase: hisD.

Reaction sequence 5:
1) Chorismate => Anthranilate. Chorismate + Ammonia <=> Anthranilate + Pyruvate + H2O (R00985, EC 4.1.3.27). Catalysed by anthranilate synthase component I: trpE (NMAA_0817); anthranilate synthase component II: trpG (NMAA_0763). Alternatively: Chorismate + L-Glutamine <=> Anthranilate + Pyruvate + L-Glutamate (R00986, EC 4.1.3.27). Catalysed by anthranilate synthase component I: trpE; anthranilate synthase component II: trpG.
2) Anthranilate => N-(5-Phospho-D-ribosyl)anthranilate. N-(5-Phospho-D-ribosyl)anthranilate + Diphosphate <=> Anthranilate + 5-Phospho-alpha-D-ribose 1-diphosphate (R01073, EC 2.4.2.18). Catalysed by anthranilate phosphoribosyltransferase: trpD (NMAA_0764).
3) N-(5-Phospho-D-ribosyl)anthranilate <=> 1-(2-Carboxyphenylamino)-1-deoxy-D-ribulose 5-phosphate (R03509, EC 5.3.1.24). Catalysed by phosphoribosylanthranilate isomerase: trpF (NMAA_0525).
4) 1-(2-Carboxyphenylamino)-1-deoxy-D-ribulose 5-phosphate => Indoleglycerol phosphate. 1-(2-Carboxyphenylamino)-1-deoxy-D-ribulose 5-phosphate <=> Indoleglycerol phosphate + CO2 + H2O (R03508, EC 4.1.1.48). Catalysed by indole-3-glycerol phosphate synthase: trpC (NMAA_1705).
5) Indoleglycerol phosphate => L-Tryptophan. L-Serine + Indoleglycerol phosphate <=> L-Tryptophan + D-Glyceraldehyde 3-phosphate + H2O (R02722, EC 4.2.1.20). Catalysed by tryptophan synthase alpha chain: trpA (NMAA_0514); tryptophan synthase beta chain: trpB (NMAA_0536).

Reaction sequence 6:
1) Glycerone phosphate <=> D-Glyceraldehyde 3-phosphate. D-Glyceraldehyde 3-phosphate <=> Glycerone phosphate (R01015, EC 5.3.1.1). Catalysed by triosephosphate isomerase (TIM): tpiA (NMAA_0265).
2) D-Glyceraldehyde 3-phosphate <=> 3-Phospho-D-glyceroyl phosphate. D-Glyceraldehyde 3-phosphate + Orthophosphate + NAD+ <=> 3-Phospho-D-glyceroyl phosphate + NADH + H+ (R01061, EC 1.2.1.12). Catalysed by glyceraldehyde 3-phosphate dehydrogenase (phosphorylating): gapA (NMAA_1773), gapB (NMAA_1938).
3) 3-Phospho-D-glyceroyl phosphate <=> 3-Phospho-D-glycerate. ATP + 3-Phospho-D-glycerate <=> ADP + 3-Phospho-D-glyceroyl phosphate (R01512, EC 2.7.2.3). Catalysed by phosphoglycerate kinase: pgk (NMAA_0010).
4) 3-Phospho-D-glycerate <=> 2-Phospho-D-glycerate. 2-Phospho-D-glycerate <=> 3-Phospho-D-glycerate (R01518, EC 5.4.2.11). Catalysed by 2,3-bisphosphoglycerate-dependent phosphoglycerate mutase: gpm (NMAA_1277).
5) 2-Phospho-D-glycerate <=> Phosphoenolpyruvate. 2-Phospho-D-glycerate <=> Phosphoenolpyruvate + H2O (R00658, EC 4.2.1.11). Catalysed by enolase 1/2/3: eno (NMAA_1018).
6) Phosphoenolpyruvate => Pyruvate. ATP + Pyruvate <=> ADP + Phosphoenolpyruvate (R00200, EC 2.7.1.40). Catalysed by pyruvate kinase: pykA (NMAA_1882).

Reaction sequence 7:
1) L-Aspartate => 4-Phospho-L-aspartate. Reaction R00480 (lysC), as in step 1 of reaction sequence 2.
2) 4-Phospho-L-aspartate => L-Aspartate 4-semialdehyde. Reaction R02291 (asd), as in step 2 of reaction sequence 2.
3) L-Aspartate 4-semialdehyde => L-Homoserine. L-Homoserine + NAD+ <=> L-Aspartate 4-semialdehyde + NADH + H+ (R01773, EC 1.1.1.3). Catalysed by homoserine dehydrogenase: hom (NMAA_0941). Alternatively: L-Homoserine + NADP+ <=> L-Aspartate 4-semialdehyde + NADPH + H+ (R01775, EC 1.1.1.3). Catalysed by homoserine dehydrogenase: hom.
4) L-Homoserine => O-Phospho-L-homoserine. ATP + L-Homoserine <=> ADP + O-Phospho-L-homoserine (R01771, EC 2.7.1.39). Catalysed by homoserine kinase type II: thrB (NMAA_0127).
5) O-Phospho-L-homoserine => L-Threonine. O-Phospho-L-homoserine + H2O <=> L-Threonine + Orthophosphate (R01466, EC 4.2.3.1). Catalysed by threonine synthase: thrC (NMAA_0976).

Reaction sequence 8:
1) L-Glutamate => N-Acetyl-L-glutamate. Acetyl-CoA + L-Glutamate <=> CoA + N-Acetyl-L-glutamate (R00259, EC 2.3.1.1). Catalysed by glutamate N-acetyltransferase / amino-acid N-acetyltransferase: argJ (NMAA_0148); amino-acid N-acetyltransferase: argA (NMAA_0274).
2) N-Acetyl-L-glutamate => N-Acetyl-L-glutamate 5-phosphate. ATP + N-Acetyl-L-glutamate <=> ADP + N-Acetyl-L-glutamate 5-phosphate (R02649, EC 2.7.2.8). Catalysed by acetylglutamate kinase: argB (NMAA_0841).
3) N-Acetyl-L-glutamate 5-phosphate => N-Acetyl-L-glutamate 5-semialdehyde. N-Acetyl-L-glutamate 5-semialdehyde + Orthophosphate + NADP+ <=> N-Acetyl-L-glutamate 5-phosphate + NADPH + H+ (R03443, EC 1.2.1.38). Catalysed by N-acetyl-gamma-glutamyl-phosphate reductase: argC (NMAA_0351).
4) N-Acetyl-L-glutamate 5-semialdehyde => N-Acetylornithine. N-Acetylornithine + 2-Oxoglutarate <=> N-Acetyl-L-glutamate 5-semialdehyde + L-Glutamate (R02283, EC 2.6.1.11). Catalysed by acetylornithine/N-succinyldiaminopimelate aminotransferase: argD.
5) N-Acetylornithine => L-Ornithine. N-Acetylornithine + L-Glutamate <=> L-Ornithine + N-Acetyl-L-glutamate (R02282, EC 2.3.1.35). Catalysed by glutamate N-acetyltransferase / amino-acid N-acetyltransferase: argJ.

Reaction sequence 9:
1) D-Fructose 6-phosphate + D-Glyceraldehyde 3-phosphate <=> D-Erythrose 4-phosphate + D-Xylulose 5-phosphate (R01067, EC 2.2.1.1). Catalysed by transketolase: tkt (NMAA_1166).
2) D-Erythrose 4-phosphate + D-Fructose 6-phosphate <=> Sedoheptulose 7-phosphate + D-Glyceraldehyde 3-phosphate. Sedoheptulose 7-phosphate + D-Glyceraldehyde 3-phosphate <=> D-Erythrose 4-phosphate + D-Fructose 6-phosphate (R08575, EC 2.2.1.2). Catalysed by transaldolase: tal (NMAA_1578).
3) Sedoheptulose 7-phosphate + D-Glyceraldehyde 3-phosphate <=> D-Ribose 5-phosphate + D-Xylulose 5-phosphate (R01641, EC 2.2.1.1). Catalysed by transketolase: tkt.
4) D-Xylulose 5-phosphate <=> D-Ribulose 5-phosphate. D-Ribulose 5-phosphate <=> D-Xylulose 5-phosphate (R01529, EC 5.1.3.1). Catalysed by ribulose-phosphate 3-epimerase: rpe (NMAA_0957).
5) D-Ribulose 5-phosphate <=> D-Ribose 5-phosphate. D-Ribose 5-phosphate <=> D-Ribulose 5-phosphate (R01056, EC 5.3.1.6). Catalysed by ribose 5-phosphate isomerase A: rpiA (NMAA_1205).

Reaction sequence 10:
1) Chorismate <=> Prephenate (R01715, EC 5.4.99.5). Catalysed by chorismate mutase / prephenate dehydratase: pheA (NMAA_1492).
2) Prephenate => Phenylpyruvate. Prephenate <=> Phenylpyruvate + H2O + CO2 (R01373, EC 4.2.1.51). Catalysed by chorismate mutase / prephenate dehydratase: pheA.
3) Phenylpyruvate => L-Phenylalanine. L-Phenylalanine + 2-Oxoglutarate <=> Phenylpyruvate + L-Glutamate (R00694, EC 2.6.1.1, 2.6.1.57, 2.6.1.9). Catalysed by aspartate aminotransferase: aspC (NMAA_0383); histidinol-phosphate aminotransferase: hisC; aromatic-amino-acid transaminase: tyrB (NMAA_1395).

Reaction sequence 11:
1) Chorismate => Prephenate. Reaction R01715 (pheA), as in step 1 of reaction sequence 10.
2) Prephenate => 3-(4-Hydroxyphenyl)pyruvate. Prephenate + NAD+ <=> 3-(4-Hydroxyphenyl)pyruvate + CO2 + NADH + H+ (R01728, EC 1.3.1.12). Catalysed by prephenate dehydrogenase: NMAA_1496.
3) 3-(4-Hydroxyphenyl)pyruvate => L-Tyrosine. L-Tyrosine + 2-Oxoglutarate <=> 3-(4-Hydroxyphenyl)pyruvate + L-Glutamate (R00734, EC 2.6.1.1, 2.6.1.57, 2.6.1.9). Catalysed by aspartate aminotransferase: aspC; histidinol-phosphate aminotransferase: hisC; aromatic-amino-acid transaminase: tyrB.

Reaction sequence 12:
1) Oxaloacetate + Acetyl-CoA => Citrate. Citrate + CoA <=> Acetyl-CoA + H2O + Oxaloacetate (R00351, EC 2.3.3.1, 2.3.3.5). Catalysed by citrate synthase: gltA (NMAA_0750); 2-methylcitrate synthase: prpC (NMAA_1505).
2) Citrate => Isocitrate. Citrate <=> cis-Aconitate + H2O (R01325, EC 4.2.1.3). Catalysed by aconitate hydratase 2 / 2-methylisocitrate dehydratase: acnB (NMAA_1253). Then: Isocitrate <=> cis-Aconitate + H2O (R01900, EC 4.2.1.3). Catalysed by aconitate hydratase 2 / 2-methylisocitrate dehydratase: acnB. Alternatively: Citrate <=> Isocitrate (R01324, EC 4.2.1.3). Catalysed by aconitate hydratase 2 / 2-methylisocitrate dehydratase: acnB.
3) Isocitrate => 2-Oxoglutarate. Isocitrate + NADP+ <=> Oxalosuccinate + NADPH + H+ (R01899, EC 1.1.1.42). Catalysed by isocitrate dehydrogenase: icd (NMAA_0720). Then: Oxalosuccinate <=> 2-Oxoglutarate + CO2 (R00268, EC 1.1.1.42). Catalysed by isocitrate dehydrogenase: icd. Alternatively: Isocitrate + NADP+ <=> 2-Oxoglutarate + CO2 + NADPH + H+ (R00267, EC 1.1.1.42). Catalysed by isocitrate dehydrogenase: icd.

Reaction sequence 13:
1) L-Glutamate => L-Glutamyl 5-phosphate. ATP + L-Glutamate <=> ADP + L-Glutamyl 5-phosphate (R00239, EC 2.7.2.11). Catalysed by glutamate 5-kinase: proB (NMAA_0836).
2) L-Glutamyl 5-phosphate => L-Glutamate 5-semialdehyde. L-Glutamate 5-semialdehyde + Orthophosphate + NADP+ <=> L-Glutamyl 5-phosphate + NADPH + H+ (R03313, EC 1.2.1.41). Catalysed by glutamate-5-semialdehyde dehydrogenase: proA (NMAA_0835).
3) L-Glutamate 5-semialdehyde => (S)-1-Pyrroline-5-carboxylate. L-Glutamate 5-semialdehyde <=> (S)-1-Pyrroline-5-carboxylate + H2O (R03314). Non-enzymatic.
4) (S)-1-Pyrroline-5-carboxylate => L-Proline. L-Proline + NADP+ <=> (S)-1-Pyrroline-5-carboxylate + NADPH + H+ (R01251, EC 1.5.1.2). Catalysed by pyrroline-5-carboxylate reductase: proC (NMAA_1912).

Reaction sequence 14:
1) Carbamoyl phosphate + L-Ornithine => L-Citrulline. Carbamoyl phosphate + L-Ornithine <=> Orthophosphate + L-Citrulline (R01398, EC 2.1.3.3). Catalysed by ornithine carbamoyltransferase: argF (NMAA_1254).
2) L-Citrulline + L-Aspartate => N-(L-Arginino)succinate. ATP + L-Citrulline + L-Aspartate <=> AMP + Diphosphate + N-(L-Arginino)succinate (R01954, EC 6.3.4.5). Catalysed by argininosuccinate synthase: argG (NMAA_0041).
3) N-(L-Arginino)succinate => L-Arginine + Fumarate. N-(L-Arginino)succinate <=> Fumarate + L-Arginine (R01086, EC 4.3.2.1). Catalysed by argininosuccinate lyase: argH (NMAA_0485).

Reaction sequence 15:
1) L-Serine => O-Acetyl-L-serine. L-Serine + Acetyl-CoA <=> O-Acetyl-L-serine + CoA (R00586, EC 2.3.1.30). Catalysed by serine O-acetyltransferase: cysE (NMAA_0403).
2) O-Acetyl-L-serine + Hydrogen sulfide => L-Cysteine. O-Acetyl-L-serine + Hydrogen sulfide <=> L-Cysteine + Acetate (R00897, EC 2.5.1.47). Catalysed by cysteine synthase: cysK (NMAA_0595).

Reaction sequence 16 (genes listed for only part of it):
1) L-Aspartate => 4-Phospho-L-aspartate. Reaction R00480 (lysC), as in step 1 of reaction sequence 2.
2) 4-Phospho-L-aspartate => L-Aspartate 4-semialdehyde. Reaction R02291 (asd), as in step 2 of reaction sequence 2.
3) L-Aspartate 4-semialdehyde => L-Homoserine. Reaction R01773 (hom), as in step 3 of reaction sequence 7. Alternatively: Reaction R01775 (hom), as in step 3 of reaction sequence 7.
4) L-Homoserine => O-Succinyl-L-homoserine. Succinyl-CoA + L-Homoserine <=> CoA + O-Succinyl-L-homoserine (R01777, EC 2.3.1.46). Catalysed by homoserine O-acetyltransferase/O-succinyltransferase: metX (NMAA_0738).
5) O-Succinyl-L-homoserine => L-Cystathionine. O-Succinyl-L-homoserine + L-Cysteine <=> L-Cystathionine + Succinate (R03260, EC 2.5.1.48). Catalysed by cystathionine gamma-synthase: metC (NMAA_0632).
6) From the product of step 3: L-Homoserine => O-Phospho-L-homoserine. Reaction R01771 (thrB), as in step 4 of reaction sequence 7.
7) O-Phospho-L-homoserine => L-Cystathionine. Reaction R13363. No gene is listed for this step.
8) L-Cystathionine => L-Homocysteine. Reaction R01286. No gene is listed for this step.
9) L-Homocysteine => L-Methionine. 5-Methyltetrahydropteroyltri-L-glutamate + L-Homocysteine <=> Tetrahydropteroyltri-L-glutamate + L-Methionine (R04405, EC 2.1.1.14). Catalysed by 5-methyltetrahydropteroyltriglutamate--homocysteine methyltransferase: metE (NMAA_0742).

Reaction sequence 17 (genes listed for only part of it):
1) Pyruvate => (R)-2-Methylmalate. Reaction R07399. No gene is listed for this step.
2) (R)-2-Methylmalate => 2-Methylmaleate. (R)-2-Methylmalate <=> 2-Methylmaleate + H2O (R03896, EC 4.2.1.35). Catalysed by 3-isopropylmalate/(R)-2-methylmalate dehydratase large subunit: leuC (NMAA_0985); 3-isopropylmalate/(R)-2-methylmalate dehydratase small subunit: leuD (NMAA_0986).
3) 2-Methylmaleate => D-erythro-3-Methylmalate. 2-Methylmaleate + H2O <=> D-erythro-3-Methylmalate (R03898, EC 4.2.1.35). Catalysed by 3-isopropylmalate/(R)-2-methylmalate dehydratase large subunit: leuC; 3-isopropylmalate/(R)-2-methylmalate dehydratase small subunit: leuD.
4) D-erythro-3-Methylmalate => 2-Oxobutanoate. 2-Oxobutanoate + CO2 + NADH + H+ <=> D-erythro-3-Methylmalate + NAD+ (R00994, EC 1.1.1.85). Catalysed by 3-isopropylmalate dehydrogenase: leuB (NMAA_0987).

Reaction sequence 18 (genes listed for only part of it):
1) L-Methionine => S-Adenosyl-L-methionine. Orthophosphate + Diphosphate + S-Adenosyl-L-methionine <=> ATP + L-Methionine + H2O (R00177, EC 2.5.1.6). Catalysed by S-adenosylmethionine synthetase: metK (NMAA_0343).
2) S-Adenosyl-L-methionine => S-Adenosyl-L-homocysteine. Reaction R10404. No gene is listed for this step.
3) S-Adenosyl-L-homocysteine => S-Ribosyl-L-homocysteine. S-Adenosyl-L-homocysteine + H2O <=> S-Ribosyl-L-homocysteine + Adenine (R00194, EC 3.2.2.9). Catalysed by adenosylhomocysteine nucleosidase: pfs (NMAA_0599).
4) S-Ribosyl-L-homocysteine => L-Homocysteine. S-Ribosyl-L-homocysteine <=> (S)-4,5-Dihydroxypentane-2,3-dione + L-Homocysteine (R01291, EC 4.4.1.21). Catalysed by S-ribosylhomocysteine lyase: luxS (NMAA_0173).
5) L-Homocysteine => L-Cystathionine. Reaction R10305. No gene is listed for this step.
6) L-Cystathionine => L-Cysteine. Reaction R01001. No gene is listed for this step.

Reaction sequence 19 (genes listed for only part of it):
1) 3-Phospho-D-glycerate <=> 3-Phosphonooxypyruvate. Reaction R01513. No gene is listed for this step.
2) 3-Phosphonooxypyruvate <=> O-Phospho-L-serine. O-Phospho-L-serine + 2-Oxoglutarate <=> 3-Phosphonooxypyruvate + L-Glutamate (R04173, EC 2.6.1.52). Catalysed by phosphoserine aminotransferase: serC (NMAA_1357).
3) O-Phospho-L-serine => L-Serine. O-Phospho-L-serine + H2O <=> L-Serine + Orthophosphate (R00582, EC 3.1.3.3). Catalysed by phosphoserine phosphatase: serB (NMAA_0775).

Further reactions:
L-Threonine => 2-Oxobutanoate. L-Threonine <=> 2-Oxobutanoate + Ammonia (R00996, EC 4.3.1.19). Catalysed by threonine dehydratase: ilvA (NMAA_0703).
D-Fructose 1,6-bisphosphate <=> D-Glyceraldehyde 3-phosphate. D-Fructose 1,6-bisphosphate <=> Glycerone phosphate + D-Glyceraldehyde 3-phosphate (R01068, EC 4.1.2.13). Catalysed by fructose-bisphosphate aldolase, class II: fba (NMAA_0281).
Prephenate => L-Arogenate. Oxaloacetate + L-Arogenate <=> L-Aspartate + Prephenate (R01731, EC 2.6.1.57). Catalysed by aromatic-amino-acid transaminase: tyrB.
L-Arogenate => L-Phenylalanine. L-Arogenate <=> L-Phenylalanine + H2O + CO2 (R00691, EC 4.2.1.51). Catalysed by chorismate mutase / prephenate dehydratase: pheA.
D-Ribose 5-phosphate => 5-Phospho-alpha-D-ribose 1-diphosphate. ATP + D-Ribose 5-phosphate <=> AMP + 5-Phospho-alpha-D-ribose 1-diphosphate (R01049, EC 2.7.6.1). Catalysed by ribose-phosphate pyrophosphokinase: prs (NMAA_0700).
3-Methyl-2-oxobutanoic acid => alpha-Isopropylmalate. alpha-Isopropylmalate + CoA <=> Acetyl-CoA + 3-Methyl-2-oxobutanoic acid + H2O (R01213, EC 2.3.3.13). Catalysed by 2-isopropylmalate synthase: leuA (NMAA_0837).
alpha-Isopropylmalate => (2R,3S)-3-Isopropylmalate. (2R,3S)-3-Isopropylmalate <=> alpha-Isopropylmalate (R10170, EC 4.2.1.33). Catalysed by 3-isopropylmalate/(R)-2-methylmalate dehydratase large subunit: leuC; 3-isopropylmalate/(R)-2-methylmalate dehydratase small subunit: leuD.
(2R,3S)-3-Isopropylmalate => 4-Methyl-2-oxopentanoate. (2R,3S)-3-Isopropylmalate + NAD+ <=> 4-Methyl-2-oxopentanoate + CO2 + NADH + H+ (R10052, EC 1.1.1.85). Catalysed by 3-isopropylmalate dehydrogenase: leuB.
L-Aspartate <=> Oxaloacetate. L-Aspartate + 2-Oxoglutarate <=> Oxaloacetate + L-Glutamate (R00355, EC 2.6.1.1). Catalysed by aspartate aminotransferase: aspC.
L-Glutamate => L-Glutamine. ATP + L-Glutamate + Ammonia <=> ADP + Orthophosphate + L-Glutamine (R00253, EC 6.3.1.2). Catalysed by glutamine synthetase: glnA (NMAA_1570).
Glycine <=> L-Serine. 5,10-Methylenetetrahydrofolate + Glycine + H2O <=> Tetrahydrofolate + L-Serine (R00945, EC 2.1.2.1). Catalysed by glycine hydroxymethyltransferase: glyA (NMAA_0822).
L-Serine => Pyruvate. L-Serine <=> Pyruvate + Ammonia (R00220, EC 4.3.1.17, 4.3.1.19). Catalysed by L-serine dehydratase: sda (NMAA_1770); threonine dehydratase: ilvA.
2-Oxoglutarate <=> L-Glutamate. L-Alanine + 2-Oxoglutarate <=> Pyruvate + L-Glutamate (R00258, EC 2.6.1.2). Catalysed by alanine-synthesizing transaminase: NMAA_1179.
(S)-1-Pyrroline-5-carboxylate => L-Proline. L-Proline + NAD+ <=> (S)-1-Pyrroline-5-carboxylate + NADH + H+ (R01248, EC 1.5.1.2). Catalysed by pyrroline-5-carboxylate reductase: proC.
O-Phospho-L-serine => L-Cysteine. O-Phospho-L-serine + Hydrogen sulfide <=> L-Cysteine + Orthophosphate (R07274, EC 2.5.1.47). Catalysed by cysteine synthase: cysK.
L-Histidinol => L-Histidine. L-Histidinol + 2 NAD+ + H2O <=> L-Histidine + 2 NADH + 2 H+ (R01158, EC 1.1.1.23). Catalysed by histidinol dehydrogenase: hisD.
L-Leucine <=> 4-Methyl-2-oxopentanoate. L-Leucine + 2-Oxoglutarate <=> 4-Methyl-2-oxopentanoate + L-Glutamate (R01090, EC 2.6.1.42). Catalysed by branched-chain amino acid aminotransferase: NMAA_1652.

Name of this pathway: Biosynthesis of amino acids - Neisseria meningitidis WUE 2594 (serogroup A)
KEGG pathway nmw01230
Class: Pathway map

This map presents a modular architecture of the biosynthesis pathways of twenty amino acids, which may be viewed as consisting of the core part and its extensions. The core part is the KEGG module for conversion of three-carbon compounds from glyceraldehyde-3P to pyruvate, together with the pathways around serine and glycine. This KEGG module is the most conserved one in the KEGG MODULE database and is found in almost all the completely sequenced genomes. The extensions are the pathways containing the reaction modules RM001, RM033, RM032, and RM002 for biosynthesis of branched-chain amino acids (left) and basic amino acids (bottom), and the pathways for biosynthesis of histidine and aromatic amino acids (top right). It is interesting to note that the so-called essential amino acids that cannot be synthesized in human and other organisms generally appear in these extensions. Furthermore, the bottom extension of basic amino acids appears to be most divergent containing multiple pathways for lysine biosynthesis and multiple gene sets for arginine biosynthesis.

Modules complete in this genome:
Valine/isoleucine biosynthesis, pyruvate => valine / 2-oxobutanoate => isoleucine (M00019)
Cysteine biosynthesis, serine => cysteine (M00021)
Shikimate pathway, phosphoenolpyruvate + erythrose-4P => chorismate (M00022)
Tryptophan biosynthesis, chorismate => tryptophan (M00023)
Phenylalanine biosynthesis, chorismate => phenylpyruvate => phenylalanine (M00024)
Tyrosine biosynthesis, chorismate => HPP => tyrosine (M00025)
Histidine biosynthesis, PRPP => histidine (M00026)
Ornithine biosynthesis, glutamate => ornithine (M00028)
Citrate cycle, first carbon oxidation, oxaloacetate => 2-oxoglutarate (M00010)
Glycolysis, core module involving three-carbon compounds (M00002)
PRPP biosynthesis, ribose-5P => PRPP (M00005)
Pentose phosphate pathway, non-oxidative phase, fructose-6P => ribose-5P (M00007)
Proline biosynthesis, glutamate => proline (M00015)
Lysine biosynthesis, succinyl-DAP pathway, aspartate => lysine (M00016)
Threonine biosynthesis, aspartate => homoserine => threonine (M00018)
Isoleucine biosynthesis, threonine => 2-oxobutanoate => isoleucine (M00570)
Leucine biosynthesis, 2-oxoisovalerate => 2-oxoisocaproate (M00432)
Arginine biosynthesis, ornithine => arginine (M00844)
